bin89.mdl (vicru93/Community-scale-metabolic-modelling-in-AD): Transport, Inner Membrane
Organism: an organism or community that the file does not name
10 reactions and 8 genes.
The model file names no subsystems; reactions are grouped by the subsystem or pathway that their identifiers have in BiGG, VMH, KEGG or MetaCyc, so a group may be only a fragment of its pathway.

reaction | equation | compartment | EC | gene rule | PMID
rxn05318_c0: ADNt2r | H+ [extracellular space] + Adenosine [extracellular space] ⇌ H+ [cytosol] + Adenosine [cytosol] | several | - | bin89.fa_assembly.RAST.CDS.2467_mRNA and bin89.fa_assembly.RAST.CDS.2467 | -
rxn05200_c0: Transport of thymidine, extracellular | H+ [extracellular space] + Thymidine [extracellular space] ⇌ H+ [cytosol] + Thymidine [cytosol] | several | - | bin89.fa_assembly.RAST.CDS.2467_mRNA and bin89.fa_assembly.RAST.CDS.2467 | -
rxn05317_c0: Transport of deoxyadenosine, extracellular | H+ [extracellular space] + Deoxyadenosine [extracellular space] ⇌ H+ [cytosol] + Deoxyadenosine [cytosol] | several | - | bin89.fa_assembly.RAST.CDS.2467_mRNA and bin89.fa_assembly.RAST.CDS.2467 | -
rxn05566_c0: D-galactose transport in via proton symport | H+ [extracellular space] + Galactose [extracellular space] ⇌ H+ [cytosol] + Galactose [cytosol] | several | - | bin89.fa_assembly.RAST.CDS.487_mRNA and bin89.fa_assembly.RAST.CDS.487 | -
rxn08098_c0: D-alanyl-D-alanine (DalaDala) transport via ABC system (periplasm) | H2O [cytosol] + ATP [cytosol] + Ala-Ala [extracellular space] → ADP [cytosol] + Phosphate [cytosol] + H+ [cytosol] + Ala-Ala [cytosol] | several | 3.6.3.23 | bin89.fa_assembly.RAST.CDS.2915 and bin89.fa_assembly.RAST.CDS.1240 and bin89.fa_assembly.RAST.CDS.1240_mRNA and bin89.fa_assembly.RAST.CDS.849 | -
rxn08376_c0: deoxyuridine transport in via proton symport (periplasm) | H+ [extracellular space] + Deoxyuridine [extracellular space] ⇌ H+ [cytosol] + Deoxyuridine [cytosol] | several | - | bin89.fa_assembly.RAST.CDS.2467_mRNA and bin89.fa_assembly.RAST.CDS.2467 | -
rxn08343_c0: deoxyinosine transport in via proton symport (periplasm) | H+ [extracellular space] + Deoxyinosine [extracellular space] ⇌ H+ [cytosol] + Deoxyinosine [cytosol] | several | - | bin89.fa_assembly.RAST.CDS.2467_mRNA and bin89.fa_assembly.RAST.CDS.2467 | -
rxn05488_c0: acetate reversible transport via proton symport | Acetate [extracellular space] + H+ [extracellular space] ⇌ Acetate [cytosol] + H+ [cytosol] | several | 2.A.1.13.- | - | -
rxn08691_c0: hydrogen transport via diffusion (extracellular to periplasm) | H2 [cytosol] ⇌ H2 [extracellular space] | several | - | - | -
rxn05618_c0: manganese transport in via proton symport | Mn2+ [extracellular space] + H+ [extracellular space] → Mn2+ [cytosol] + H+ [cytosol] | several | 2.A.55.-.- | - | -